Galactose metabolism in Pluralibacter gergoviae
Subsystem of 61647.65 (emmamglass/ProbioticsAndWomensHealth), a genome-scale metabolic model of Pluralibacter gergoviae. It holds 28 reactions and 40 genes.
The model file names no subsystems; reactions are grouped by the subsystem or pathway that their identifiers have in BiGG, VMH, KEGG or MetaCyc, so a group may be only a fragment of its pathway.
The model names genes by KEGG entries, such as dfg:B0537_09380. These are probably homologs, not this organism's own genes.

- UDP-glucose <=> UDP-galactose in the cytosol. 4-epimerase (EC 5.1.3.2), encoded by dfg:B0537_09380 or pge:LG71_21095 or sls:SLINC_6343 or noh:G5V57_01460 or acii:C4901_03035.
- UDP-glucose + D-Galactose 1-phosphate <=> UDP-galactose + Glucose-1-phosphate in the cytosol. UDPglucose:alpha-D-galactose-1-phosphate uridylyltransferase (EC 2.7.7.12), encoded by pge:LG71_21100.
- UDP-galactose <=> UDP-D-galacto-1,4-furanose in the cytosol. UDP-D-galactopyranose furanomutase (EC 5.4.99.9), encoded by pge:LG71_26185.
- N-Acetyl-beta-D-galactosamine + Protein N-pros-phosphohistidine <=> N-Acetyl-D-galactosamine 6-phosphate + Protein histidine in the cytosol. Protein-N(pai)-phosphohistidine:N-Acetyl-D-galactosamine N(pai)-phosphotransferase (EC 2.7.1.69), encoded by pge:LG71_00880 or pge:LG71_00875 or pge:LG71_00885 or pvc:G3341_01525 or pge:LG71_00870.
- beta-Lactose + Protein N-pros-phosphohistidine <=> Lactose-6-phosphate + Protein histidine in the cytosol. Protein-N(pai)-phosphohistidine:sugar N(pai)-phosphotransferase (EC 2.7.1.69), encoded by eft:M395_00605 or cac:CA_C2965 or erm:EYR00_14535 or csb:CLSA_c41100 or str:Sterm_3458 or smu:SMU_1491.
- D-Chondrosamine + Protein N-pros-phosphohistidine <=> D-Galactosamine 6-phosphate + Protein histidine in the cytosol. Protein-N(Pai)-Phosphohistidine:D-Galactosamine N(Pai)-Phosphotransferase (EC 2.7.1.69), encoded by pge:LG71_00885 or pvc:G3341_01525.
- Dulcose + Protein N-pros-phosphohistidine <=> Galactitol 1-phosphate + Protein histidine in the cytosol. Protein-N(pai)-phosphohistidine:sugar N(pai)-phosphotransferase (EC 2.7.1.69), encoded by pge:LG71_24920 or pge:LG71_24925 or pge:LG71_24915.
- Stachyose + H2O <=> Manninotriose + D-Fructose in the cytosol. Stachyose Fructohydrolase (EC 3.2.1.26), encoded by pge:LG71_00290 or kpj:N559_3834.
- H2O + Sucrose <=> D-Fructose + ALPHA-D-GLUCOSE in the cytosol. Sucrose Alpha-Glucohydrolase (EC 3.2.1.10, 3.2.1.20, 3.2.1.26), encoded by sna:Snas_3307 or pge:LG71_00290 or pge:LG71_20550 or kpj:N559_3834 or pge:LG71_23385.
- Melitose + H2O <=> Melibiose + D-Fructose in the cytosol. Raffinose Fructohydrolase (EC 3.2.1.26), encoded by pge:LG71_00290 or kpj:N559_3834.
- H2O + Melibiose <=> alpha-D-Galactose + ALPHA-D-GLUCOSE in the cytosol. Melibiose Galactohydrolase (EC 3.2.1.22), encoded by pge:LG71_04565.
- H2O + Melitose <=> Sucrose + alpha-D-Galactose in the cytosol. R06070 (EC 3.2.1.-, 3.2.1.22), encoded by pge:LG71_04565.
- H2O + Stachyose <=> Melitose + alpha-D-Galactose in the cytosol. R03634 (EC 3.2.1.22), encoded by pge:LG71_04565.
- H2O + beta-Lactose <=> beta D-Galactose + ALPHA-D-GLUCOSE in the cytosol. Lactose galactohydrolase (EC 3.2.1.108), encoded by pge:LG71_08930 or lrs:PX52LOC_03356 or kpnk:BN49_2708 or pmw:B2K_29645.
- H2O + Manninotriose <=> Galactose + Melibiose in the cytosol. Manninotriose Galactohydrolase (EC 3.2.1.22), encoded by pge:LG71_04565.
- Galactose + ATP <=> D-Galactose 1-phosphate + ADP + H+ in the cytosol. ATP:D-galactose 1-phosphotransferase (EC 2.7.1.6), encoded by pge:LG71_21105.
- Galactosylglycerol + H2O <=> Glycerol + Galactose in the cytosol. Galactosylglycerol Galactohydrolase (EC 3.2.1.22), encoded by pge:LG71_04565.
- Melibiitol + H2O <=> Galactose + Sorbitol in the cytosol. Melibiitol Galactohydrolase (EC 3.2.1.22), encoded by pge:LG71_04565.
- Epimelibiose + H2O <=> D-Mannose + Galactose in the cytosol. Epimelibiose Galactohydrolase (EC 3.2.1.22), encoded by pge:LG71_04565.
- Galactinol + H2O <=> Galactose + L-Inositol in the cytosol. 3-O-Alpha-D-Galactosyl-1D-Myo-Inositol Galactohydrolase (EC 3.2.1.22), encoded by pge:LG71_04565.
- D-Tagatose 6-phosphate + CTP <=> H+ + CDP + D-Tagatose 1,6-biphosphate in the cytosol. CTP:D-Tagatose 6-phosphate 1-phosphotransferase (EC 2.7.1.11), encoded by pge:LG71_04645.
- D-Tagatose 1,6-biphosphate <=> Glycerone-phosphate + Glyceraldehyde3-phosphate in the cytosol. D-Tagatose 1,6-Bisphosphate D-Glyceraldehyde-3-Phosphate-Lyase (Glycerone-Phosphate-Forming) (EC 4.1.2.40), encoded by pge:LG71_00865 or pge:LG71_00895.
- 2-Dehydro-3-deoxy-D-galactonate 6-phosphate <=> Pyruvate + Glyceraldehyde3-phosphate in the cytosol. 2-Dehydro-3-Deoxy-D-Galactonate-6-Phosphate D-Glyceraldehyde-3-Phosphate-Lyase (Pyruvate-Forming) (EC 4.1.2.21, 4.1.2.55), encoded by kco:BWI95_08005 or pge:LG71_25245.
- ITP + D-Tagatose 6-phosphate <=> H+ + IDP + D-Tagatose 1,6-biphosphate in the cytosol. ITP:D-Tagatose 6-phosphate 1-phosphotransferase (EC 2.7.1.11), encoded by pge:LG71_04645.
- UTP + D-Tagatose 6-phosphate <=> UDP + H+ + D-Tagatose 1,6-biphosphate in the cytosol. UTP:D-Tagatose 6-phosphate 1-phosphotransferase (EC 2.7.1.11), encoded by pge:LG71_04645.
- ATP + D-Tagatose 6-phosphate <=> ADP + H+ + D-Tagatose 1,6-biphosphate in the cytosol. ATP:D-tagatose-6-phosphate 1-phosphotransferase (EC 2.7.1.11, 2.7.1.144, 2.7.1.56), encoded by pge:LG71_04645.
- D-Galactonate => 2-Dehydro-3-deoxy-D-galactonate + H2O in the cytosol. D-Galactonate hydro-lyase (EC 4.2.1.6), encoded by kpn:KPN_04095.
- ATP + 2-Dehydro-3-deoxy-D-galactonate <=> ADP + H+ + 2-Dehydro-3-deoxy-D-galactonate 6-phosphate in the cytosol. ATP:2-dehydro-3-deoxy-galactonokinase (EC 2.7.1.178, 2.7.1.58), encoded by pge:LG71_25250 or lef:LJPFL01_0007.